thiazole component of thiamine diphosphate biosynthesis II in an organism or community that the file does not name
Subsystem of DF (cumbof/muODE), a genome-scale metabolic model of an organism or community that the file does not name. It holds 5 reactions and 6 genes.

1. 1-Deoxy-D-xylulose-5-phosphate pyruvate-lyase (carboxylating) (rxn03909_c0), EC 2.2.1.7
   H+ + Pyruvate + Glyceraldehyde3-phosphate → CO2 + 1-deoxy-D-xylulose5-phosphate  (cytosol)
   Genes: CP102279_1_1625 or CP102279_1_2601

2. thiazole synthase (rxn27289_c0), EC 2.8.1.10
   1-deoxy-D-xylulose5-phosphate + C-terminal Gly-NH-CH(2)-C(O)SH residue + Iminoglycine → 2 H2O + C-terminal Gly-Gly residue + (2R,5Z)-4-methyl-5-[2-(phosphonatooxy)ethylidene]-2,5-dihydro-1,3-thiazole-2-carboxylate  (cytosol)
   Genes: CP102279_1_1942

3. ATP:[ThiS] adenylyltransferase (rxn25839_c0), EC 2.7.7.73
   ATP + C-terminal Gly-Gly residue → PPi + Adenylated-ThiS-Proteins  (cytosol)
   Genes: CP102279_1_866

4. RXN-9788 (rxn25838_c0), EC 2.8.1.7
   2 Reducedferredoxin + a ThiI persulfide + Adenylated-ThiS-Proteins → AMP + 2 Oxidizedferredoxin + a [ThiI sulfur-carrier protein]-L-cysteine + C-terminal Gly-NH-CH(2)-C(O)SH residue  (cytosol)
   Genes: CP102279_1_1120 or CP102279_1_1576

5. RXN-9787 (rxn25837_c0), EC 2.8.1.7
   L-Cysteine + a [ThiI sulfur-carrier protein]-L-cysteine → L-Alanine + a ThiI persulfide  (cytosol)
   Genes: CP102279_1_1120 or CP102279_1_1576